Path2Models BMID000000141438: Biotin metabolism
Organism: Rickettsia heilongjiangensis (strain ATCC VR-1524 / 054)
10 reactions and 5 genes.
The model assigns no subsystems; reactions are grouped by the KEGG pathway of their KEGG reaction, so a group may be only a fragment of its pathway. Arrows are two-way because the pipeline did not curate directions.

1. Biotinyl-5'-AMP:apo-[carboxylase] ligase (AMP-forming) (MNXR48741_i), EC 6.3.4.10, 6.3.4.11, 6.3.4.15, 6.3.4.9
   H(+) + AMP + Holo-[carboxylase] <-> biotinyl-5'-AMP + Apo-[carboxylase]  (intracellular)
   Genes: Rh054_03855
   KEGG R05145

2. biotin:CoA ligase (AMP-forming) (MNXR934_i), EC 6.2.1.11, 6.3.4.10, 6.3.4.11, 6.3.4.15, 6.3.4.9
   H(+) + ATP + biotin <-> diphosphate(3-) + biotinyl-5'-AMP  (intracellular)
   Genes: Rh054_03855
   KEGG R01074

3. 3-hydroxyglutaryl-[acp]-methyl-ester:NADP+ oxidoreductase (MNXR61368_i), EC 1.1.1.100
   H(+) + NADPH + 3-Ketoglutaryl-[acp] methyl ester <-> NADP(+) + 3-Hydroxyglutaryl-[acp] methyl ester  (intracellular)
   Genes: Rh054_06465
   KEGG R10116

4. 3-hydroxyglutaryl-[acp]-methyl-ester hydro-lyase (MNXR61369_i), EC 4.2.1.59
   H2O + Enoylglutaryl-[acp] methyl ester <-> 3-Hydroxyglutaryl-[acp] methyl ester  (intracellular)
   Genes: Rh054_00040
   KEGG R10117

5. glutaryl-[acp]-methyl-ester:NADP+ oxidoreductase (MNXR61370_i), EC 1.3.1.10
   H(+) + NADPH + Enoylglutaryl-[acp] methyl ester <-> NADP(+) + Glutaryl-[acp] methyl ester  (intracellular)
   Genes: Rh054_02835
   KEGG R10118

6. glutaryl-[acp]-methyl-ester:malonyl-[acyl-carrier protein] C-acyltransferase (decarboxylating) (MNXR61371_i), EC 2.3.1.179, 2.3.1.41
   CO(2) + holo-[acyl-carrier protein] + 3-Ketopimeloyl-[acp] methyl ester <-> carboxyacetyl-[acyl-carrier protein] + Glutaryl-[acp] methyl ester  (intracellular)
   Genes: Rh054_06475
   KEGG R10119

7. malonyl-[acyl-carrier protein]-methyl-ester:malonyl-[acyl-carrier protein] C-acyltransferase (MNXR61367_i), EC 2.3.1.179, 2.3.1.41
   CO(2) + holo-[acyl-carrier protein] + 3-Ketoglutaryl-[acp] methyl ester <-> carboxyacetyl-[acyl-carrier protein] + Malonyl-[acp] methyl ester  (intracellular)
   Genes: Rh054_06475
   KEGG R10115

8. 3-hydroxypimeloyl-[acp]-methyl-ester:NADP+ oxidoreductase (MNXR61372_i), EC 1.1.1.100
   H(+) + NADPH + 3-Ketopimeloyl-[acp] methyl ester <-> NADP(+) + 3-Hydroxypimeloyl-[acp] methyl ester  (intracellular)
   Genes: Rh054_06465
   KEGG R10120

9. 3-hydroxypimeloyl-[acp]-methyl-ester hydro-lyase (MNXR61373_i), EC 4.2.1.59
   H2O + Enoylpimeloyl-[acp] methyl ester <-> 3-Hydroxypimeloyl-[acp] methyl ester  (intracellular)
   Genes: Rh054_00040
   KEGG R10121

10. pimelyl-[acyl-carrier protein]-methyl-ester:NADP+ oxidoreductase (MNXR61374_i), EC 1.3.1.10
   H(+) + NADPH + Enoylpimeloyl-[acp] methyl ester <-> Pimelyl-[acyl-carrier protein] methyl ester + NADP(+)  (intracellular)
   Genes: Rh054_02835
   KEGG R10122

Genes: Rh054_03855, Rh054_06465, Rh054_00040, Rh054_02835, Rh054_06475